Glycolysis / Gluconeogenesis in Saccharomyces cerevisiae S288C
Subsystem of Results_151012_ethanol_0.25_iMM904_NADcorrected_1127_FTHFLm_g_m_n_c (tlawrence3/Tasmanian-Devil), a genome-scale metabolic model of Saccharomyces cerevisiae S288C. It holds 8 reactions and 10 genes.
The model file names no subsystems; reactions are grouped by the subsystem or pathway that their identifiers have in BiGG, VMH, KEGG or MetaCyc, so a group may be only a fragment of its pathway.

1. Aldehyde dehydrogenase  acetylaldehyde  NAD   mitochondrial (R_ALDD2xm), EC 1.2.1.3, 1.2.1.5
   Acetaldehyde → Acetate  (mitochondrion)
   Genes: ALD4 [YOR374W]

2. Fructose-bisphosphate aldolase (R_FBA), EC 4.1.2.13
   D Fructose 1 6 bisphosphate ⇌ Dihydroxyacetone_phosphate + Glyceraldehyde 3 phosphate  (cytosol)
   Genes: FBA1 [YKL060C]

3. Triose-phosphate isomerase (R_TPI), EC 5.3.1.1
   Dihydroxyacetone_phosphate ⇌ Glyceraldehyde 3 phosphate  (cytosol)
   Genes: TPI1 [YDR050C]

4. Fructose-bisphosphatase (R_FBP), EC 3.1.3.11
   D Fructose 1 6 bisphosphate → D Fructose 6 phosphate  (cytosol)
   Genes: FBP1 [YLR377C]

5. Glucose 6 phosphate isomerase (R_G6PI3), EC 5.3.1.9
   beta D glucose 6 phosphate ⇌ D Fructose 6 phosphate  (cytosol)
   Genes: PGI1 [YBR196C]

6. Glycogen phosphorylase (R_GLCP)
   Glycogen → D Glucose 1 phosphate  (cytosol)
   Genes: GPH1 [YPR160W]

7. Hexokinase (D-glucose:ATP) (R_HEX1), EC 2.7.1.1, 2.7.1.2
   D_Glucose → D Glucose 6 phosphate  (cytosol)
   Genes: HXK1 [YFR053C] or HXK2 [YGL253W] or GLK1 [YCL040W]

8. Malate dehydrogenase  peroxisomal (R_MDHp), EC 1.1.1.299, 1.1.1.37
   L_Malate ⇌ Oxaloacetate  (peroxisome)
   Genes: MDH3 [YDL078C]

Genes: ALD4, FBA1, FBP1, PGI1, GPH1, HXK1, HXK2, GLK1, MDH3, TPI1